Propanoate metabolism in Streptococcus agalactiae GB00975
Subsystem of AGORA2 Streptococcus agalactiae GB00975, a genome-scale metabolic model of Streptococcus agalactiae GB00975, version 2.01. It holds 9 reactions and 17 genes.

- 2-Hydroxybutyrate + NAD+ <=> 2-Oxobutanoate + H+ + NADH in the cytosol. 2-Hydroxybutyrate:NAD+ Oxidoreductase (EC 1.1.1.27), encoded by QOR44_RS04470 or SAG0374_RS118730 or SAG0374_RS115110 or WP_000197054.1.
- 2-Oxobutanoate + CoA => Formate + Propanoyl-CoA in the cytosol. 2-Oxobutanoate formate lyase (EC 2.3.1.54), encoded by SAG0374_RS112525 or SAG0374_RS117730.
- phosphate + Propanoyl-CoA => CoA + Propanoyl phosphate in the cytosol. Phosphate acetyltransferase (EC 2.3.1.8), encoded by SAG0374_RS117260 or WP_032455382.1.
- ADP + Propanoyl phosphate <=> ATP + Propionate in the cytosol. Propionate kinase (EC 2.7.2.1), encoded by SAG0374_RS112735 or WP_000047534.1.
- (S)-methylmalonyl-CoA(5-) + Pyruvate <=> Oxaloacetate + Propanoyl-CoA in the cytosol. S 2 Methyl 3 oxopropanoyl CoA pyruvate carboxyltransferase, encoded by WP_001016473.1 or SAG0374_RS112130.
- Malonyl-CoA + Pyruvate <=> Acetyl-CoA + Oxaloacetate in the cytosol. Malonyl CoA pyruvate carboxytransferase, encoded by SAG0374_RS112130 or WP_001016473.1.
- Acetoacetate + ATP + CoA => Acetoacetyl-CoA + AMP + Diphosphate in the cytosol. Acetoacetyl Coenzyme A:Acetate Coa-Transferase (EC 6.2.1.16), encoded by (WP_000168118.1 or SAG0374_RS0111495) and unknown gene.
- ATP + H+ + Isobutyrate, 2-Methylpropanoate <=> 2-Methylpropanoyl phosphate + ADP in the cytosol. ATP:branched-chain-fatty-acid 1-phosphotransferase, encoded by QOR44_RS01920.
- CoA + 3-oxopropanoate + NADP+ <=> H+ + Malonyl-CoA + NADPH in the cytosol. 3-Oxopropanoate:NADP+ oxidoreductase (decarboxylating, CoA-acetylating), encoded by WP_000542443.1 or SAG0374_RS112095.

Genes: QOR44_RS04470, SAG0374_RS118730, SAG0374_RS115110, WP_000197054.1, WP_000168118.1, SAG0374_RS0111495, QOR44_RS01920, SAG0374_RS112130, WP_001016473.1, WP_000542443.1, SAG0374_RS112095, SAG0374_RS112525, SAG0374_RS117730, SAG0374_RS112735, WP_000047534.1, SAG0374_RS117260, WP_032455382.1